# Phosphatidylethanolamine Biosynthesis PE(20:1(11Z)/18:1(11Z)) (SMP0015438, PW016310)

Organism: Homo sapiens
Category: Metabolic

## Reactions and transport
1. L-Serine + PC(20:1(11Z)/18:1(11Z)) => Choline + PS(20:1(11Z)/18:1(11Z)); enzyme: Phosphatidylserine synthase 1 (PTDSS1); EC 2.7.8.-
2. PS(20:1(11Z)/18:1(11Z)) => PE(20:1(11Z)/18:1(11Z)) + Carbon dioxide; enzyme: Phosphatidylserine decarboxylase proenzyme (PISD)
3. Ethanolamine + Adenosine triphosphate => Adenosine diphosphate + Hydrogen Ion + O-Phosphoethanolamine; enzyme: Choline kinase alpha (CHKA); EC 2.7.1.82
4. Cytidine triphosphate + O-Phosphoethanolamine => CDP-Ethanolamine + Pyrophosphate; enzyme: Ethanolamine-phosphate cytidylyltransferase (PCYT2); EC 2.7.7.14
5. DG(20:1(11Z)/18:1(11Z)/0:0) + CDP-Ethanolamine => Cytidine monophosphate + PE(20:1(11Z)/18:1(11Z)); enzyme: Choline/ethanolaminephosphotransferase 1 (CEPT1)

## Linked pathways
Phosphatidylcholine Biosynthesis via PC(20:1(11Z)/18:1(11Z))

## Proteins
Phosphatidylserine synthase 1 (PTDSS1, P48651); Phosphatidylserine decarboxylase proenzyme (PISD, Q9UG56); Ethanolamine-phosphate cytidylyltransferase (PCYT2, Q99447); Choline/ethanolaminephosphotransferase 1 (CEPT1, Q9Y6K0); Choline kinase alpha (CHKA, P35790)

## Metabolites
Adenosine diphosphate; Adenosine triphosphate; CDP-Ethanolamine; Carbon dioxide; Choline; Cytidine monophosphate; Cytidine triphosphate; DG(20:1(11Z)/18:1(11Z)/0:0); Ethanolamine; Hydrogen Ion; L-Serine; O-Phosphoethanolamine; PC(20:1(11Z)/18:1(11Z)); PE(20:1(11Z)/18:1(11Z)); PS(20:1(11Z)/18:1(11Z)); Pyrophosphate

## Summary
Phosphatidylethanolamines (PE) are a class of phospholipids that incorporate a phosphoric acid headgroup into a diacylglycerol backbone. They are the second most abundant phospholipid in eukaryotic cell membranes, and contrary to phosphatidylcholine, it is concentrated with phosphatidylserine in the cell membrane's inner leaflet. In Homo sapiens, there exist two phosphatidylethanolamine biosynthesis pathways. In the visualization, all enzymes that are dark green in colour are membrane-localized. The first pathway synthesizes phosphatidylethanolamine from ethanolamine via the Kennedy pathway. First, the cytosol-localized enzyme choline/ethanolamine kinase catalyzes the conversion of choline into phosphocholine. Second, choline-phosphate cytidylyltransferase, localized to the endoplasmic reticulum membrane, catalyzes the conversion of phosphocholine to CDP-choline. Last, choline/ethanolaminephosphotransferase catalyzes phosphatidylcholine biosynthesis from CDP-choline. It requires either magnesium or manganese ions as cofactors. Phosphatidylethanolamine is also synthesized from phosphatidylserine at the mitochondrial inner membrane by phosphatidylserine decarboxylase. Phosphatidylserine, itself, is synthesized using a base-exchange reaction with phosphatidylcholine. This reaction is catalyzed by phosphatidylserine synthase which is located in the endoplasmic reticulum membrane.

## References
PMID 22791820, PMID 10893425, PMID 19915674, PMID 1618328, PMID 16554811, PMID 15489334, PMID 9083101, PMID 14702039